Pyruvate metabolism in Streptococcus pneumoniae 5652 06
Subsystem of AGORA2 Streptococcus pneumoniae 5652 06, a genome-scale metabolic model of Streptococcus pneumoniae 5652 06, version 2.01. It holds 15 reactions and 18 genes.

reaction | equation | compartment | EC | gene rule | PMID
ACALD: acetaldehyde dehydrogenase (acetylating) | Acetaldehyde + CoA + NAD+ ⇌ Acetyl-CoA + H+ + NADH | cytosol | 1.2.1.10 | CN29_RS12405 | -
ACCOACL: Acetyl-CoA:carbon-dioxide ligase (ADP-forming) | Acetyl-CoA + Carboxybiotin-carboxyl-carrier protein → Holocarboxylase (biotin covalent bound to Lys residue of apoC) + Malonyl-CoA | cytosol | 6.4.1.2 | CN29_RS05160 and CN29_RS05155 | -
PTAr: phosphotransacetylase | Acetyl-CoA + phosphate ⇌ Acetyl phosphate + CoA | cytosol | 2.3.1.8 | CN29_RS07365 | -
ACKr: acetate kinase | Acetate + ATP ⇌ Acetyl phosphate + ADP | cytosol | 2.7.2.1 | CN29_RS12490 | -
ALCD19: alcohol dehydrogenase (glycerol) | D-Glyceraldehyde + H+ + NADH ⇌ Glycerol + NAD+ | cytosol | 1.1.1.1 | CN29_RS04640 or CN29_RS12405 or CN29_RS11300 | -
LCADi: Lactaldehyde Dehydrogenase | H2O + (S)-lactaldehyde + NAD+ → 2 H+ + L-lactate + NADH | cytosol | 1.2.1.22 | CN29_RS13140 | -
L_LACD: L-Lactate dehydrogenase, irreversible | 2 Ferricytochrome c + L-lactate → 2 Ferrocytochrome C + 2 H+ + Pyruvate | cytosol | - | CN29_RS07830 | -
PFL: pyruvate formate lyase | CoA + Pyruvate → Acetyl-CoA + Formate | cytosol | 2.3.1.54 | (CN29_RS04480 or CN29_RS05300) or (CN29_RS12100 or CN29_RS04450) | -
PYROX: pyruvate oxidase | H+ + O2 + phosphate + Pyruvate → Acetyl phosphate + CO2 + Hydrogen peroxide | cytosol | 1.2.3.3 | CN29_RS06455 | -
L_LACD2: L-Lactate dehydrogenase (ubiquinone) | L-lactate + Ubiquinone-8 → Pyruvate + Ubiquinol-8 | cytosol | 1.1.2.3 | CN29_RS07830 | -
L_LACD3: L-Lactate dehydrogenase (menaquinone) | L-lactate + Menaquinone 8 → Menaquinol 8 + Pyruvate | cytosol | 1.1.2.3 | CN29_RS07830 | -
PPCr: phosphoenolpyruvate carboxylase, reversible | H+ + Oxaloacetate + phosphate ⇌ CO2 + H2O + Phosphoenolpyruvate | cytosol | 4.1.1.31 | CN29_RS07190 | -
DHAPT: Dihydroxyacetone phosphotransferase | glycerone + Phosphoenolpyruvate → Dihydroxyacetone phosphate + Pyruvate | cytosol | 2.7.1.121 | CN29_RS07635 or CN29_RS07635 | -
GLYOX: Hydroxyacylglutathione Hydrolase | H2O + (R)-S-lactoylglutathionate(1-) → Reduced glutathione + H+ + D-lactate | cytosol | 3.1.2.6 | CN29_RS10420 | -
LGTHL: Lactoylglutathione Lyase | Reduced glutathione + methylglyoxal → (R)-S-lactoylglutathionate(1-) | cytosol | 4.4.1.5 | CN29_RS08785 | -